De Novo Triacylglycerol Biosynthesis TG(i-19:0/i-24:0/a-13:0) (SMP0103686, PW104726)

Organism: Mus musculus
Category: Metabolic
Propagated by homology from PW040725

Description:
A triglyceride (TG, triacylglycerol, TAG, or triacylglyceride) is an ester derived from glycerol and three fatty acids. Triglycerides are the main constituents of body fat in humans and other animals, as well as vegetable fat. They are also present in the blood to enable the bidirectional transference of adipose fat and blood glucose from the liver, and are a major component of human skin oils (Wikipedia). De novo biosynthesis of triglycerides is also known as the phosphatidic acid pathway, and it is mainly associated with the liver and adipose tissue. All membrane-localized enzymes are coloured dark green in the image. First, dihydroxyacetone phosphate (or glycerone phosphate) from glycolysis is used by the cytosolic enzyme glycerol-3-phosphate dehydrogenase [NAD(+)] to synthesize sn-glycerol 3-phosphate. Second, the mitochondrial outer membrane enzyme glycerol-3-phosphate acyltransferase esterifies an acyl-group to the sn-1 position of sn-glycerol 3-phosphate to form 1-acyl-sn-glycerol 3-phosphate (lysophosphatidic acid or LPA). The next three steps are localized to the endoplasmic reticulum membrane. The enzyme 1-acyl-sn-glycerol-3-phosphate acyltransferase converts LPA into phosphatidic acid (1,2-diacyl-sn-glycerol 3-phosphate) by esterifying an acyl-group to the sn-2 position of the glycerol backbone. Next, magnesium-dependent phosphatidate phosphatase catalyzes the conversion of phosphatidic acid into diacylglycerol. Last, the enzyme diacylglycerol O-acyltransferase synthesizes triacylglycerol from diacylglycerol and a fatty acyl-CoA.

Proteins:
Diacylglycerol O-acyltransferase 1 (Dgat1, Q9Z2A7); Glycerol-3-phosphate acyltransferase 1, mitochondrial (Gpam, Q61586); Phosphatidate phosphatase LPIN1 (Lpin1, Q91ZP3); 1-acyl-sn-glycerol-3-phosphate acyltransferase beta (Agpat2, Q8K3K7); Glycerol-3-phosphate dehydrogenase [NAD(+)], cytoplasmic (Gpd1, P13707)

Metabolites:
Anteisotridecanoyl-CoA; Coenzyme A; DG(i-19:0/i-24:0/0:0); Dihydroxyacetone phosphate; Glycerol 3-phosphate; Hydrogen Ion; Isononadecanoyl-CoA; Isotetracosanoyl-CoA; LPA(i-19:0/0:0); NAD; NADH; PA(i-19:0/i-24:0); Phosphate; TG(i-19:0/i-24:0/a-13:0); Water

Reactions and transport:
1. NADH + Dihydroxyacetone phosphate + Hydrogen Ion => NAD + Glycerol 3-phosphate; catalyst: Glycerol-3-phosphate dehydrogenase [NAD(+)], cytoplasmic (Gpd1)
2. Isononadecanoyl-CoA + Glycerol 3-phosphate => Coenzyme A + LPA(i-19:0/0:0); catalyst: Glycerol-3-phosphate acyltransferase 1, mitochondrial (Gpam)
3. Transport: LPA(i-19:0/0:0) [Mitochondrial Outer Membrane] => LPA(i-19:0/0:0) [Endoplasmic Reticulum Membrane]
4. Isotetracosanoyl-CoA + LPA(i-19:0/0:0) => Coenzyme A + PA(i-19:0/i-24:0); catalyst: 1-acyl-sn-glycerol-3-phosphate acyltransferase beta (Agpat2)
5. Water + PA(i-19:0/i-24:0) => DG(i-19:0/i-24:0/0:0) + Phosphate; catalyst: Phosphatidate phosphatase LPIN1 (Lpin1)
6. DG(i-19:0/i-24:0/0:0) + Anteisotridecanoyl-CoA => Coenzyme A + TG(i-19:0/i-24:0/a-13:0); catalyst: Diacylglycerol O-acyltransferase 1 (Dgat1)

Linked pathways:
Glycolysis via Dihydroxyacetone phosphate

References:
PMID 8944226